Drug metabolism in Streptococcus agalactiae STIR CD 09
Subsystem of AGORA2 Streptococcus agalactiae STIR CD 09, a genome-scale metabolic model of Streptococcus agalactiae STIR CD 09, version 2.01. It holds 170 reactions and 1 gene.

reaction | equation | compartment | EC | gene rule | PMID
1-hydroxy S-ibuprofen beta-glucuronidase | 1-hydroxy S-ibuprofen-glucuronide + H2O -> 1-hydroxy S-ibuprofen + D-glucuronate + H+ | cytosol | - | 1154846.3.1048_56.peg | -
1-OH-midazolam-glucuronide beta-glucuronidase | 1-OH-midazolam-glucuronide + H2O -> 1-OH-midazolam + D-glucuronate | cytosol | - | 1154846.3.1048_56.peg | -
2-hydroxy-atorvastatin-acyl-glucuronide beta-glucuronidase | 2-hydroxy-atorvastatin-acyl-glucuronide + H2O -> 2-hydroxy-atorvastatin-acid / ortho-hydroxy-atorvastatin acid + D-glucuronate + H+ | cytosol | - | 1154846.3.1048_56.peg | -
2-hydroxy-atorvastatin-lactone-glucuronide beta-glucuronidase | 2-hydroxy-atorvastatin-lactone-glucuronide + H2O -> 2-hydroxy-atorvastatin-lactone / ortho-hydroxy-atorvastatin lactone + D-glucuronate | cytosol | - | 1154846.3.1048_56.peg | -
2-hydroxy-S-ibuprofen beta-glucuronidase | 2-hydroxy S-ibuprofen-glucuronide + H2O -> 2-hydroxy-S-ibuprofen + D-glucuronate + H+ | cytosol | - | 1154846.3.1048_56.peg | -
2-Hydroxy Carbamazepine Glucuronide beta-glucuronidase | 2-Hydroxy Carbamazepine Glucuronide + H2O -> 2-Hydroxycarbamazepine + D-glucuronate | cytosol | - | 1154846.3.1048_56.peg | -
2-Hydroxymetronidazole Glucuronide beta-glucuronidase | 2-Hydroxymetronidazole Glucuronide + H2O -> 2-Hydroxymetronidazole + D-glucuronate | cytosol | - | 1154846.3.1048_56.peg | -
3-hydroxy S-ibuprofen beta-glucuronidase | 3-hydroxy S-ibuprofen-glucuronide + H2O -> 3-hydroxy S-ibuprofen + D-glucuronate + H+ | cytosol | - | 1154846.3.1048_56.peg | -
3-Hydroxy Carbamazepine Glucuronide beta-glucuronidase | 3-Hydroxy Carbamazepine Glucuronide + H2O -> 3-Hydroxycarbamazepine + D-glucuronate | cytosol | - | 1154846.3.1048_56.peg | -
3-Hydroxydesloratadine Glucuronide beta-glucuronidase | 3-Hydroxydesloratadine Glucuronide + H2O -> 3-Hydroxydesloratadine + D-glucuronate | cytosol | - | 1154846.3.1048_56.peg | -
3-Hydroxy N-Desethylamiodarone Glucuronide (3-Hydroxy_MDEA_Glc) (M15) beta-glucuronidase | 3-Hydroxy N-Desethylamiodarone Glucuronide (3-Hydroxy_MDEA_Glc) (M15) + H2O -> 3-Hydroxy N-Desethylamiodarone (3-Hydroxy_MDEA) (M8) + D-glucuronate | cytosol | - | 1154846.3.1048_56.peg | -
3-Hydroxymorphinan O-Glucuronide beta-glucuronidase | 3-Hydroxymorphinan O-Glucuronide + H2O -> 3-Hydroxymorphinan + D-glucuronate | cytosol | - | 1154846.3.1048_56.peg | -
4-Dehydroxytempol 1-O-Glucuronide beta-glucuronidase | 4-Dehydroxytempol 1-O-Glucuronide + H2O -> 4-Dehydroxytempol + D-glucuronate + H+ | cytosol | - | 1154846.3.1048_56.peg | -
4-OH-midazolam-glucuronide beta-glucuronidase | 4-OH-midazolam-glucuronide + H2O -> 4-OH-midazolam + D-glucuronate | cytosol | - | 1154846.3.1048_56.peg | -
4-Hydroxydiclofenac Glucuronide beta-glucuronidase | 4-Hydroxydiclofenac Glucuronide + H2O -> 4-Hydroxydiclofenac + D-glucuronate + H+ | cytosol | - | 1154846.3.1048_56.peg | -
4-Hydroxybenzyl Ketoprofen Glucuronide beta-glucuronidase | 4-Hydroxybenzyl Ketoprofen Glucuronide + H2O -> 4-Hydroxybenzyl Ketoprofen + D-glucuronate + H+ | cytosol | - | 1154846.3.1048_56.peg | -
4-Hydroxy Levamisole Glucuronide beta-glucuronidase | 4-Hydroxy Levamisole Glucuronide + H2O -> 4-Hydroxy Levamisole (M1) + D-glucuronate | cytosol | - | 1154846.3.1048_56.peg | -
4-Hydroxymethamphetamine Glucuronide beta-glucuronidase | 4-Hydroxymethamphetamine Glucuronide + H2O -> 4-Hydroxymethamphetamine + D-glucuronate + H+ | cytosol | - | 1154846.3.1048_56.peg | -
4-Hydroxypropranolol Glucuronide beta-glucuronidase | 4-Hydroxypropranolol Glucuronide + H2O -> 4-Hydroxypropanolol + D-glucuronate | cytosol | - | 1154846.3.1048_56.peg | -
4-Hydroxy Triazolam Glucuronide beta-glucuronidase | 4-Hydroxy Triazolam Glucuronide + H2O -> 4-Hydroxytriazolam + D-glucuronate | cytosol | - | 1154846.3.1048_56.peg | -
4-Hydroxyvoriconazole Glucuronide beta-glucuronidase | 4-Hydroxyvoriconazole Glucuronide + H2O -> 4-Hydroxyvoriconazole + D-glucuronate + H+ | cytosol | - | 1154846.3.1048_56.peg | -
5-hydroxy-fluvastatin-glucuronide beta-glucuronidase | 5-hydroxy-fluvastatin-glucuronide + H2O -> 5-hydroxy-fluvastatin + D-glucuronate | cytosol | - | 1154846.3.1048_56.peg | -
5-Hydroxy-Sulfapyridine-O-Glucuronide beta-glucuronidase | 5-Hydroxy-Sulfapyridine-O-Glucuronide + H2O -> 5-Hydroxy-Sulfapyridine + D-glucuronate + H+ | cytosol | - | 1154846.3.1048_56.peg | -
6-beta-OH-gliclazide-glucuronide beta-glucuronidase | 6-beta-OH-gliclazide-glucuronide + H2O -> 6-beta-OH-gliclazide + D-glucuronate | cytosol | - | 1154846.3.1048_56.peg | -
6-hydroxy-fluvastatin-glucuronide beta-glucuronidase | 6-hydroxy-fluvastatin-glucuronide + H2O -> 6-hydroxy-fluvastatin + D-glucuronate | cytosol | - | 1154846.3.1048_56.peg | -
7-beta-OH-gliclazide beta-glucuronidase | 7-beta-OH-gliclazide-glucuronide + H2O -> 7-beta-OH-gliclazide + D-glucuronate | cytosol | - | 1154846.3.1048_56.peg | -
7-hydroxy-Efavirenz Glucuronide beta-glucuronidase | 7-hydroxy-Efavirenz Glucuronide + H2O -> 7-hydroxy-Efavirenz + D-glucuronate + H+ | cytosol | - | 1154846.3.1048_56.peg | -
8 14-Dihydroxyefavirenz Glucuronide beta-glucuronidase | 8,14-Dihydroxyefavirenz Glucuronide + H2O -> 8,14-Dihydroxyefavirenz + D-glucuronate + H+ | cytosol | - | 1154846.3.1048_56.peg | -
8-hydroxy-Efavirenz Glucuronide beta-glucuronidase | 8-hydroxy-Efavirenz Glucuronide + H2O -> 8-hydroxy-Efavirenz + D-glucuronate + H+ | cytosol | - | 1154846.3.1048_56.peg | -
Acetaminophen glucuronide beta-glucuronidase | Acetaminophen glucuronide + H2O -> acetaminophen/ paracetamol + D-glucuronate | cytosol | - | 1154846.3.1048_56.peg | -
Acetaminophen Glucuronide beta-glucuronidase | Acetaminophen Glucuronide + H2O -> acetaminophen/ paracetamol + D-glucuronate | cytosol | - | 1154846.3.1048_56.peg | -
Acetyl 4-Aminobenzoylglycine Glucuronide beta-glucuronidase | Acetyl 4-Aminobenzoylglycine Glucuronide + H2O -> Acetyl 4-Aminobenzoylglycine + D-glucuronate | cytosol | - | 1154846.3.1048_56.peg | -
4-Hydroxyalprazolam Glucuronide beta-glucuronidase | 4-Hydroxyalprazolam Glucuronide + H2O -> 4-Hydroxyalprazolam + D-glucuronate | cytosol | - | 1154846.3.1048_56.peg | -
Alpha-Hydroxyalprazolam Glucuronide beta-glucuronidase | Alpha-Hydroxyalprazolam Glucuronide + H2O -> Alpha-Hydroxyalprazolam + D-glucuronate | cytosol | - | 1154846.3.1048_56.peg | -
Desmethylalfentanil Glucuronide (AM14 Glucuronide) beta-glucuronidase | Desmethylalfentanil Glucuronide (AM14 Glucuronide) + H2O -> Desmethylalfentanil (AM14) + D-glucuronate + H+ | cytosol | - | 1154846.3.1048_56.peg | -
AM1c-glucuronide (cyclosporine) beta-glucuronidase | AM1c-glucuronide (cyclosporine) + H2O -> AM1c (cyclosporine) + D-glucuronate | cytosol | - | 1154846.3.1048_56.peg | -
N-(4-Hydroxyphenyl)Propanamide Glucuronide (AM5 Glucuronide) beta-glucuronidase | N-(4-Hydroxyphenyl)Propanamide Glucuronide (AM5 Glucuronide) + H2O -> N-(4-Hydroxyphenyl)Propanamide (AM5) + D-glucuronate + H+ | cytosol | - | 1154846.3.1048_56.peg | -
Desmethylnoralfentanil Glucuronide (AM6 Glucuronide) beta-glucuronidase | Desmethylnoralfentanil Glucuronide (AM6 Glucuronide) + H2O -> Desmethylnoralfentanil (AM6) + D-glucuronate + H+ | cytosol | - | 1154846.3.1048_56.peg | -
Carboxylamiodarone Glucuronide (M19) beta-glucuronidase | Carboxylamiodarone Glucuronide (M19) + H2O -> Carboxylamiodarone (M12) + D-glucuronate + H+ | cytosol | - | 1154846.3.1048_56.peg | -
Amiodarone Glucuronide (M16) beta-glucuronidase | Amiodarone Glucuronide (M16) + H2O -> Amiodarone + D-glucuronate + H+ | cytosol | - | 1154846.3.1048_56.peg | -
Amantadine M6 Glucuronide beta-glucuronidase | Amantadine M6 Glucuronide + H2O -> Oxidation Product Of M3 M6 + D-glucuronate | cytosol | - | 1154846.3.1048_56.peg | -
4-Aminobenzoylglycine Glucuronide beta-glucuronidase | 4-Aminobenzoylglycine Glucuronide + H2O -> 4-Aminobenzoylglycine + D-glucuronate | cytosol | - | 1154846.3.1048_56.peg | -
atorvastatin-acyl-glucuronide / G2 beta-glucuronidase | atorvastatin-acyl-glucuronide / G2 -> atorvastatin-lactone + D-glucuronate | cytosol | - | 1154846.3.1048_56.peg | -
atorvastatin-ether-glucuronide -G1 beta-glucuronidase | atorvastatin-ether-glucuronide -G1 + 2 H2O -> atorvastatin-acid + 2 D-glucuronate | cytosol | - | 1154846.3.1048_56.peg | -
atorvastatin-lactone-ether-glucuronide / G3 beta-glucuronidase | atorvastatin-lactone-ether-glucuronide / G3 + H2O -> atorvastatin-lactone + D-glucuronate | cytosol | - | 1154846.3.1048_56.peg | -
Bis-(P-Hydroxy-Phenyl)-Pyridyl-2-Methane Glucuronide beta-glucuronidase | Bis-(P-Hydroxy-Phenyl)-Pyridyl-2-Methane Glucuronide + H2O -> (Bis-(P-Hydroxyphenyl)-Pyridyl-2-Methane + D-glucuronate + H+ | cytosol | - | 1154846.3.1048_56.peg | -
BILR M10 beta-glucuronidase | BILR M10 + H2O -> BILR 355 + D-glucuronate + H+ | cytosol | - | 1154846.3.1048_56.peg | -
BILR M12 beta-glucuronidase | BILR M12 + H2O -> BILR M7 + D-glucuronate + H+ | cytosol | - | 1154846.3.1048_56.peg | -
BILR M15 beta-glucuronidase | BILR M15 + H2O -> BILR M14 + D-glucuronate + H+ | cytosol | - | 1154846.3.1048_56.peg | -
BILR M16 beta-glucuronidase | BILR M16 + H2O -> BILR 355 + D-glucuronate + H+ | cytosol | - | 1154846.3.1048_56.peg | -
Bosentan Glucuronide beta-glucuronidase | Bosentan Glucuronide + H2O -> Bosentan + D-glucuronate + H+ | cytosol | - | 1154846.3.1048_56.peg | -
Benzoic Acid Glucuronide beta-glucuronidase | Benzoic Acid Glucuronide + H2O -> benzoate + D-glucuronate + H+ | cytosol | - | 1154846.3.1048_56.peg | -
S-carboxy ibuprofen beta-glucuronidase | S-carboxy ibuprofen glucuronide + H2O -> S-carboxy ibuprofen + D-glucuronate + H+ | cytosol | - | 1154846.3.1048_56.peg | -
Carbamazepine Glucuronide beta-glucuronidase | Carbamazepine Glucuronide + H2O -> Carbamazepine + D-glucuronate | cytosol | - | 1154846.3.1048_56.peg | -
CD6168 Glucuronide beta-glucuronidase | CD6168 Glucuronide + H2O -> CD6168 + D-glucuronate + 2 H+ | cytosol | - | 1154846.3.1048_56.peg | -
Chloramphenicol 3-Glucuronide beta-glucuronidase | Chloramphenicol 3-Glucuronide + H2O -> Chloramphenicol + D-glucuronate | cytosol | - | 1154846.3.1048_56.peg | -
Carboxycelecoxib Glucuronide beta-glucuronidase | Carboxycelecoxib Glucuronide + H2O -> Carboxycelecoxib + D-glucuronate + H+ | cytosol | - | 1154846.3.1048_56.peg | -
Celecoxib Glucuronide beta-glucuronidase | Celecoxib Glucuronide + H2O -> Celecoxib + D-glucuronate | cytosol | - | 1154846.3.1048_56.peg | -
Clopidogrel Acyl-Beta-D-Glucuronide beta-glucuronidase | Clopidogrel Acyl-Beta-D-Glucuronide + H2O -> Clopidogrel Carboxylic Acid + D-glucuronate | cytosol | - | 1154846.3.1048_56.peg | -
cerivastatin-M1-glucuronide beta-glucuronidase | cerivastatin-M1-glucuronide + H2O -> cerivastatin-M1 + D-glucuronate | cytosol | - | 1154846.3.1048_56.peg | -
cerivastatin-M23-glucuronide beta-glucuronidase | cerivastatin-M23-glucuronide + H2O -> cerivastatin-M23 + D-glucuronate | cytosol | - | 1154846.3.1048_56.peg | -
Deaminated Amiodarone Glucuronide (M14) beta-glucuronidase | Deaminated Amiodarone Glucuronide (M14) + H2O -> Deaminated Amiodarone (M5) + D-glucuronate | cytosol | - | 1154846.3.1048_56.peg | -
Diclofenac Acyl Glucuronide beta-glucuronidase | Diclofenac Acyl Glucuronide + H2O -> Diclofenac + D-glucuronate + H+ | cytosol | - | 1154846.3.1048_56.peg | -
Di-N-Desethylamiodarone Glucuronide Conjugate (DDEA_Glc) beta-glucuronidase | Di-N-Desethylamiodarone Glucuronide Conjugate (DDEA_Glc) + H2O -> Di-N-Desethylamiodarone (DDEA) + D-glucuronate | cytosol | - | 1154846.3.1048_56.peg | -
Desmethylastemozole Glucuronide beta-glucuronidase | Desmethylastemozole Glucuronide + H2O -> Desmethylastemizole + D-glucuronate | cytosol | - | 1154846.3.1048_56.peg | -
Digoxin 16-Glucuronide beta-glucuronidase | Digoxin 16-Glucuronide + H2O -> Digoxin + D-glucuronate + H+ | cytosol | - | 1154846.3.1048_56.peg | -
Deleobuvir Glucuronide beta-glucuronidase | Deleobuvir Glucuronide + H2O -> Deleobuvir + D-glucuronate + 2 H+ | cytosol | - | 1154846.3.1048_56.peg | -
Donepezil Metabolite M11 beta-glucuronidase | Donepezil Metabolite M11 + H2O -> 6-O-Desmethyldonepezil + D-glucuronate | cytosol | - | 1154846.3.1048_56.peg | -
Donepezil Metabolite M12 beta-glucuronidase | Donepezil Metabolite M12 + H2O -> 5-O-Desmethyl Donepezil + D-glucuronate | cytosol | - | 1154846.3.1048_56.peg | -
Donepezil Metabolite M13 beta-glucuronidase | Donepezil Metabolite M13 + H2O -> Donepezil Metabolite M9 + D-glucuronate | cytosol | - | 1154846.3.1048_56.peg | -
Donepezil Metabolite M14 beta-glucuronidase | Donepezil Metabolite M14 + H2O -> Donepezil Metabolite M9 + D-glucuronate | cytosol | - | 1154846.3.1048_56.peg | -
Etravarine Dihydroxylated Glucuronide beta-glucuronidase | Etravarine Dihydroxylated Glucuronide + H2O -> Etravarine Dihydroxylated (M4, M5, M6) + D-glucuronate + H+ | cytosol | - | 1154846.3.1048_56.peg | -
Dihydroxyvoriconazole Glucuronide beta-glucuronidase | Dihydroxyvoriconazole Glucuronide + H2O -> Dihydroxyvoriconazole + D-glucuronate + H+ | cytosol | - | 1154846.3.1048_56.peg | -
Dextrorphan O-Glucuronide beta-glucuronidase | Dextrorphan O-Glucuronide + H2O -> Dextrorphan + D-glucuronate + H+ | cytosol | - | 1154846.3.1048_56.peg | -
Efavirenz Glucuronide beta-glucuronidase | Efavirenz Glucuronide + H2O -> Efavirenz + D-glucuronate + H+ | cytosol | - | 1154846.3.1048_56.peg | -
Eltrombopag Glucuronide (M2) beta-glucuronidase | Eltrombopag Glucuronide (M2) + H2O -> Eltrombopag + D-glucuronate + H+ | cytosol | - | 1154846.3.1048_56.peg | -
Eltrombopag M4 (Glucuronide Conjugate) beta-glucuronidase | Eltrombopag M4 (Glucuronide Conjugate) + H2O -> D-glucuronate + H+ + Sb_Y (Intermediate Of M4) | cytosol | - | 1154846.3.1048_56.peg | -
Estradiol-17-glucuronide beta-glucuronidase | 17beta-estradiol 3-glucosiduronic acid + H2O -> Estradiol c + D-glucuronate + H+ | cytosol | - | 1154846.3.1048_56.peg | -
Estriol-16-glucuronide beta-glucuronidase | 16-Glucuronide-estriol + H2O -> Estriol c + D-glucuronate + H+ | cytosol | - | 1154846.3.1048_56.peg | -
Estrone-3-glucuronide beta-glucuronidase | estrone 3-glucosiduronic acid + H2O -> Estrone cytosol + D-glucuronate + H+ | cytosol | - | 1154846.3.1048_56.peg | -
Ezetimibe Glucuronide beta-glucuronidase | Ezetimibe Glucuronide + H2O -> Ezetimibe + D-glucuronate | cytosol | - | 1154846.3.1048_56.peg | -
fluvstatin-glucuronide beta-glucuronidase | fluvstatin-glucuronide + H2O -> fluvastatin + D-glucuronate | cytosol | - | 1154846.3.1048_56.peg | -
des-isopropyl-dihydro-fluvastatin-tetranor-glucuronide beta-glucuronidase | des-isopropyl-dihydro-fluvastatin-tetranor-glucuronide + H2O -> des-isopropyl-dihydro-fluvastatin-tetranor + D-glucuronate | cytosol | - | 1154846.3.1048_56.peg | -
Galantamine Glucuronide beta-glucuronidase | Galantamine Glucuronide + H2O -> D-glucuronate + Galantamine | cytosol | - | 1154846.3.1048_56.peg | -
Gemfibrozil 1-O-Beta-Glucuronide beta-glucuronidase | Gemfibrozil 1-O-Beta-Glucuronide + H2O -> D-glucuronate + Gemfibrozil + H+ | cytosol | - | 1154846.3.1048_56.peg | -
M3 Glucuronide beta-glucuronidase | M3 Glucuronide + H2O -> D-glucuronate + Gemfibrozil M3 (Benzoic Acid Metabolite) + H+ | cytosol | - | 1154846.3.1048_56.peg | -
M2 Glucuronide beta-glucuronidase | M2 Glucuronide + H2O -> D-glucuronate + Gemfibrozil M2 (Benzyl Alcohol Metabolite) + H+ | cytosol | - | 1154846.3.1048_56.peg | -
M1 Glucuronide beta-glucuronidase | M1 Glucuronide + H2O -> D-glucuronate + Gemfibrozil M1 (4-Ring Hydroxylated Metabolite) + H+ | cytosol | - | 1154846.3.1048_56.peg | -
glucuronide-thiomethyl-acetaminophen conjugate beta-glucuronidase | glucuronide-thiomethyl-acetaminophen conjugate + H2O -> D-glucuronate + thiomethyl-conjugate-acetaminophen | cytosol | - | 1154846.3.1048_56.peg | -
Hesperetin 3 7-Diglucuronide beta-glucuronidase | H2O + Hesperetin 3,7-Diglucuronide -> D-glucuronate + Hesperetin 7-O-Glucuronide (Aglycone Of Hesperidin) | cytosol | - | 1154846.3.1048_56.peg | -
Hesperetin 7-O-Glucuronide (Aglycone Of Hesperidin) beta-glucuronidase | H2O + Hesperetin 7-O-Glucuronide (Aglycone Of Hesperidin) -> D-glucuronate + Hesperetin | cytosol | - | 1154846.3.1048_56.peg | -
Hesperetin 3 7-Diglucuronide beta-glucuronidase | H2O + Hesperetin 3,7-Diglucuronide -> D-glucuronate + Hesperetin 3-O-Glucuronide (Aglycone Of Hesperidin) | cytosol | - | 1154846.3.1048_56.peg | -
Hesperetin 3-O-Glucuronide (Aglycone Of Hesperidin) beta-glucuronidase | H2O + Hesperetin 3-O-Glucuronide (Aglycone Of Hesperidin) -> D-glucuronate + Hesperetin | cytosol | - | 1154846.3.1048_56.peg | -
Hesperetin 3-O-Glucuronide 7-Sulfate beta-glucuronidase | H2O + Hesperetin 3-O-Glucuronide 7-Sulfate -> D-glucuronate + H+ + Hesperetin 7-O-Sulfate | cytosol | - | 1154846.3.1048_56.peg | -
Hesperetin 7-O-Glucuronide 3-Sulfate beta-glucuronidase | H2O + Hesperetin 7-O-Glucuronide 3-Sulfate -> D-glucuronate + H+ + Hesperetin 3-O-Sulfate | cytosol | - | 1154846.3.1048_56.peg | -
ibuprofen acyl glucuronide beta-glucuronidase | H2O + ibuprofen acyl glucuronide -> D-glucuronate + H+ + ibuprofen-S | cytosol | - | 1154846.3.1048_56.peg | -
Indomethacin Glucuronide beta-glucuronidase | H2O + Indomethacin Glucuronide -> D-glucuronate + H+ + Indomethacin | cytosol | - | 1154846.3.1048_56.peg | -
Indanyl Glucuronide M1 beta-glucuronidase | H2O + Indanyl Glucuronide M1 -> D-glucuronate + H+ + Indinavir | cytosol | - | 1154846.3.1048_56.peg | -
Isosorbide 5-Mononitrate 2-Beta-D-Glucuronide beta-glucuronidase | H2O + Isosorbide 5-Mononitrate 2-Beta-D-Glucuronide -> D-glucuronate + Isosorbide 5-Mononitrate | cytosol | - | 1154846.3.1048_56.peg | -
Ketoprofen Glucuronide beta-glucuronidase | H2O + Ketoprofen Glucuronide -> D-glucuronate + H+ + Ketoprofen (2-(3-Benzoylphenyl)Propionic Acid) | cytosol | - | 1154846.3.1048_56.peg | -
Losartan-N1-glucuronide beta-glucuronidase | H2O + Losartan-N1-glucuronide -> D-glucuronate + H+ + Losartan | cytosol | - | 1154846.3.1048_56.peg | -
Losartan-M4 (glucuronide derivative) beta-glucuronidase | H2O + Losartan-M4 (glucuronide derivative) -> D-glucuronate + H+ + Losartan-E3174/ losartan-M6 | cytosol | - | 1154846.3.1048_56.peg | -
Losartan-N2-glucuronide / Losartan-M7 beta-glucuronidase | H2O + Losartan-N2-glucuronide / Losartan-M7 -> D-glucuronate + H+ + Losartan | cytosol | - | 1154846.3.1048_56.peg | -
Midazolam-glucuronide beta-glucuronidase | H2O + Midazolam-Glucuronide -> D-glucuronate + H+ + Midazolam | cytosol | - | 1154846.3.1048_56.peg | -
Midazolam Glucuronide beta-glucuronidase | H2O + Midazolam Glucuronide -> D-glucuronate + Midazolam | cytosol | - | 1154846.3.1048_56.peg | -
Misonidazole Glucuronide beta-glucuronidase | H2O + Misonidazole Glucuronide -> D-glucuronate + Misonidazole | cytosol | - | 1154846.3.1048_56.peg | -
Morphine 3-Glucuronide beta-glucuronidase | H2O + Morphine 3-Glucuronide -> D-glucuronate + H+ + Morphine | cytosol | - | 1154846.3.1048_56.peg | -
Morphine 6-Glucuronide beta-glucuronidase | H2O + Morphine 6-Glucuronide -> D-glucuronate + H+ + Morphine | cytosol | - | 1154846.3.1048_56.peg | -
Metronidazole Beta-D-Glucuronide beta-glucuronidase | H2O + Metronidazole Beta-D-Glucuronide -> D-glucuronate + Metronidazole | cytosol | - | 1154846.3.1048_56.peg | -
Nisoldipine (M5) Glucuronide beta-glucuronidase | H2O + Nisoldipine (M5) Glucuronide -> D-glucuronate + H+ + Nisoldipine (M5) | cytosol | - | 1154846.3.1048_56.peg | -
Norverapamil Glucuronide beta-glucuronidase | H2O + H+ + Norverapamil Glucuronide -> D-glucuronate + Norverapamil | cytosol | - | 1154846.3.1048_56.peg | -
N-Hydroxylated Phenacetin Glucuronide beta-glucuronidase | N-Hydroxylated Phenacetin Glucuronide + H2O -> N-Hydroxylated Phenacetin + D-glucuronate | cytosol | - | 1154846.3.1048_56.peg | -
O-Desmethylepigalantamine Glucuronide beta-glucuronidase | H2O + O-Desmethylepigalantamine Glucuronide -> D-glucuronate + O-Desmethylepigalantamine | cytosol | - | 1154846.3.1048_56.peg | -
O-Desmethylgalantamine Glucuronide beta-glucuronidase | H2O + O-Desmethylgalantamine Glucuronide -> D-glucuronate + O-Desmethylgalantamine | cytosol | - | 1154846.3.1048_56.peg | -
Etravarine Monohydroxylated Glucuronide (M7) beta-glucuronidase | H2O + Etravarine Monohydroxylated Glucuronide (M7) -> D-glucuronate + H+ + Etravarine Monohydroxylated (M1, M2, M3) | cytosol | - | 1154846.3.1048_56.peg | -
Phenobarbital O-Glucuronide beta-glucuronidase | H2O + Phenobarbital O-Glucuronide -> D-glucuronate + P-Hydroxyphenobarbital | cytosol | - | 1154846.3.1048_56.peg | -
3-(3-Hydroxyphenyl)Propionate Glucuronide beta-glucuronidase | H2O + 3-(3-Hydroxyphenyl)Propionate Glucuronide -> D-glucuronate + p-hydroxyphenylpropionic acid | cytosol | - | 1154846.3.1048_56.peg | -
Phenacetin Glucuronide beta-glucuronidase | H2O + Phenacetin Glucuronide -> N-Hydroxylated Phenacetin + D-glucuronate | cytosol | - | 1154846.3.1048_56.peg | -
Probenecid Acyl Beta-D-Glucuronide beta-glucuronidase | H2O + Probenecid Acyl Beta-D-Glucuronide -> D-glucuronate + H+ + Probenecid | cytosol | - | 1154846.3.1048_56.peg | -
Prontosil Glucuronide beta-glucuronidase | H2O + Prontosil Glucuronide -> D-glucuronate + Prontosil | cytosol | - | 1154846.3.1048_56.peg | -
Propranolol Glucuronide beta-glucuronidase | H2O + Propranolol Glucuronide -> D-glucuronate + Propranolol | cytosol | - | 1154846.3.1048_56.peg | -
Paroxetine Mii Glucuronide beta-glucuronidase | H2O + Paroxetine Mii Glucuronide -> D-glucuronate + H+ + Paroxetine Mii | cytosol | - | 1154846.3.1048_56.peg | -
Paroxetine Mi Glucuronide beta-glucuronidase | H2O + Paroxetine Mi Glucuronide -> D-glucuronate + H+ + Paroxetine Mi | cytosol | - | 1154846.3.1048_56.peg | -
pitavastatin-glucuronide beta-glucuronidase | 2 H2O + pitavastatin-glucuronide -> 2 D-glucuronate + 2 H+ + pitavastatin | cytosol | - | 1154846.3.1048_56.peg | -
pravastatin glucuronide beta-glucuronidase | H2O + pravastatin glucuronide -> D-glucuronate + pravastatin | cytosol | - | 1154846.3.1048_56.peg | -
Lactam N-Glucuronide Of R406 beta-glucuronidase | H2O + Lactam N-Glucuronide Of R406 -> D-glucuronate + H+ + R406 | cytosol | - | 1154846.3.1048_56.peg | -
Glucuronide R529 beta-glucuronidase | H2O + Glucuronide R529 -> D-glucuronate + H+ + R529 | cytosol | - | 1154846.3.1048_56.peg | -
Regorafenib-glucuronide beta-glucuronidase | H2O + regorafenib-N-ß-glucuronide -> D-glucuronate + H+ + Regorafenib | cytosol | - | 1154846.3.1048_56.peg | -
Repaglinide Acyl-Beta-D-Glucuronide beta-glucuronidase | H2O + Repaglinide Acyl-Beta-D-Glucuronide -> D-glucuronate + H+ + Repaglinide | cytosol | - | 1154846.3.1048_56.peg | -
SKF 104557 Carbamyl Glucuronide beta-glucuronidase | H2O + SKF 104557 Carbamyl Glucuronide -> CO2 + D-glucuronate + H+ + SKF 104557 (N-Despropyl Ropinirole) | cytosol | - | 1154846.3.1048_56.peg | -
SKF 96990 Glucuronide beta-glucuronidase | H2O + SKF 96990 Glucuronide -> D-glucuronate + SKF 96990 | cytosol | - | 1154846.3.1048_56.peg | -
SKF 89124 Glucuronide beta-glucuronidase | H2O + SKF 89124 Glucuronide -> D-glucuronate + Hydroxy Ropinirole | cytosol | - | 1154846.3.1048_56.peg | -
rosuvastatin-glucuronide beta-glucuronidase | 2 H2O + rosuvastatin-glucuronide -> 2 D-glucuronate + 2 H+ + rosuvastatin | cytosol | - | 1154846.3.1048_56.peg | -
R-6-Hydroxywarfarin Glucuronate beta-glucuronidase | R-6-Hydroxywarfarin Glucuronate + H2O -> R-6-Hydroxywarfarin + D-glucuronate + 2 H+ | cytosol | - | 1154846.3.1048_56.peg | -
R-7-Hydroxy Warfarin Glucuronate beta-glucuronidase | R-7-Hydroxy Warfarin Glucuronate + H2O -> R-7-Hydroxywarfarin + D-glucuronate + 2 H+ | cytosol | - | 1154846.3.1048_56.peg | -
R-8-Hydroxywarfarin Glucuronate beta-glucuronidase | R-8-Hydroxywarfarin Glucuronate + H2O -> R-8-Hydroxywarfarin + D-glucuronate + 2 H+ | cytosol | - | 1154846.3.1048_56.peg | -
SCH 488128 beta-glucuronidase | H2O + SCH 488128 -> Ezetimibe + D-glucuronate | cytosol | - | 1154846.3.1048_56.peg | -
SCH 57871 Glucuronide beta-glucuronidase | H2O + SCH 57871 Glucuronide -> D-glucuronate + SCH 57871 | cytosol | - | 1154846.3.1048_56.peg | -
Nw 1689 Acyl Glucuronide beta-glucuronidase | H2O + Nw 1689 Acyl Glucuronide -> D-glucuronate + H+ + Nw 1689 (N-Dealkylated Safinamide) | cytosol | - | 1154846.3.1048_56.peg | -
Sulfathiazole Glucuronide beta-glucuronidase | H2O + Sulfathiazole Glucuronide -> D-glucuronate + Sulfathiazole | cytosol | - | 1154846.3.1048_56.peg | -
simvastatin-acyl-glucuronide beta-glucuronidase | H2O + simvastatin-acyl-glucuronide -> D-glucuronate + H+ + simvastatin dihydroxy acid form | cytosol | - | 1154846.3.1048_56.peg | -
2-Sulfamoylacetylphenol Glucuronide beta-glucuronidase | H2O + 2-Sulfamoylacetylphenol Glucuronide -> D-glucuronate + H+ + 2-Sulfamoylacetylphenol | cytosol | - | 1154846.3.1048_56.peg | -
SN38 glucuronide beta-glucuronidase | H2O + SN38 glucuronide -> D-glucuronate + H+ + SN-38 | cytosol | - | 1154846.3.1048_56.peg | -
Sulfinpyrazone Glucuronide beta-glucuronidase | H2O + Sulfinpyrazone Glucuronide -> D-glucuronate + Sulfinpyrazone | cytosol | - | 1154846.3.1048_56.peg | -
Sulfinpyrazone Sulfone Glucuronide beta-glucuronidase | H2O + Sulfinpyrazone Sulfone Glucuronide -> D-glucuronate + Sulfinpyrazone Sulfone | cytosol | - | 1154846.3.1048_56.peg | -
Sitagliptin M3 (Ether Glucuronide Conjugate Of A Hydroxylated Derivative) beta-glucuronidase | H2O + Sitagliptin M3 (Ether Glucuronide Conjugate Of A Hydroxylated Derivative) -> D-glucuronate + Sitagliptin | cytosol | - | 1154846.3.1048_56.peg | -
Sitagliptin M4 (N-Carbomyl Glucuronide Conjugate) beta-glucuronidase | H2O + H+ + Sitagliptin M4 (N-Carbomyl Glucuronide Conjugate) -> CO2 + D-glucuronate + Sitagliptin | cytosol | - | 1154846.3.1048_56.peg | -
S-4-Hydroxywarfarin Glucuronate beta-glucuronidase | S-4-Hydroxywarfarin Glucuronate + H2O -> S-4-Hydroxywarfarin + D-glucuronate + 2 H+ | cytosol | - | 1154846.3.1048_56.peg | -
S-6-Hydroxywarfarin Glucuronate beta-glucuronidase | S-6-Hydroxywarfarin Glucuronate + H2O -> S-6-Hydroxywarfarin + D-glucuronate + 2 H+ | cytosol | - | 1154846.3.1048_56.peg | -
N-(2-Methyl-3-Chlorophenyl)-Anthranilic Acid beta-glucuronidase | H2O + N-(2-Methyl-3-Chlorophenyl)-Anthranilic Acid -> D-glucuronate + H+ + Tolfenamic Acid | cytosol | - | 1154846.3.1048_56.peg | -
Troglitazone Glucuronide beta-glucuronidase | H2O + Troglitazone Glucuronide -> D-glucuronate + Troglitazone | cytosol | - | 1154846.3.1048_56.peg | -
N-(2-Hydroxymethyl-3-Chlorophenyl)-Anthranilic Acid beta-glucuronidase | H2O + N-(2-Hydroxymethyl-3-Chlorophenyl)-Anthranilic Acid -> D-glucuronate + H+ + Tolfenamic Acid 2 | cytosol | - | 1154846.3.1048_56.peg | -
N-(2-Hydroxymethyl-3-Chloro-4-Hydroxyphenyl)-Anthranilic Acid beta-glucuronidase | H2O + N-(2-Hydroxymethyl-3-Chloro-4-Hydroxyphenyl)-Anthranilic Acid -> D-glucuronate + H+ + Tolfenamic Acid 2A | cytosol | - | 1154846.3.1048_56.peg | -
N-(2-Formyl-3-Chlorophenyl) Anthranilic Acid beta-glucuronidase | H2O + N-(2-Formyl-3-Chlorophenyl) Anthranilic Acid -> D-glucuronate + H+ + Tolfenamic Acid 3 | cytosol | - | 1154846.3.1048_56.peg | -
Tolfenamic Acid M4A beta-glucuronidase | H2O + Tolfenamic Acid M4A -> D-glucuronate + H+ + Tolfenamic Acid 1A | cytosol | - | 1154846.3.1048_56.peg | -
N-(2-Methyl-3- Chloro-4-Hydroxyphenyl)-Anthranilic Acid beta-glucuronidase | H2O + N-(2-Methyl-3- Chloro-4-Hydroxyphenyl)-Anthranilic Acid -> D-glucuronate + H+ + Tolfenamic Acid 1A | cytosol | - | 1154846.3.1048_56.peg | -
Tolfenamic Acid M5A beta-glucuronidase | H2O + Tolfenamic Acid M5A -> D-glucuronate + Tolfenamic Acid 1B | cytosol | - | 1154846.3.1048_56.peg | -
Tolfenamic Acid M5B beta-glucuronidase | H2O + Tolfenamic Acid M5B -> D-glucuronate + N-(2-Methyl-3-Chloro-5-Hydroxyphenyl)-Anthranilic Acid | cytosol | - | 1154846.3.1048_56.peg | -
N-(2-Methyl-3-Chloro-5-Hydroxyphenyl)-Anthranilic Acid beta-glucuronidase | H2O + N-(2-Methyl-3-Chloro-5-Hydroxyphenyl)-Anthranilic Acid -> D-glucuronate + H+ + Tolfenamic Acid 1B | cytosol | - | 1154846.3.1048_56.peg | -
N-(2-Carboxy-3-Chlorophenyl)-Anthranilic Acid beta-glucuronidase | H2O + N-(2-Carboxy-3-Chlorophenyl)-Anthranilic Acid -> D-glucuronate + H+ + Tolfenamic Acid 4 | cytosol | - | 1154846.3.1048_56.peg | -
N-(2-Methyl-3-Chloro-4-Metoxyphenyl)-Anthranilic Acid beta-glucuronidase | H2O + N-(2-Methyl-3-Chloro-4-Metoxyphenyl)-Anthranilic Acid -> D-glucuronate + H+ + Tolfenamic Acid 1X | cytosol | - | 1154846.3.1048_56.peg | -
Telmisartan Glucuronide beta-glucuronidase | H2O + Telmisartan Glucuronide -> D-glucuronate + H+ + Telmisartan | cytosol | - | 1154846.3.1048_56.peg | -
Tolcapone N-Acetyl Amino Glucuronide beta-glucuronidase | H2O + Tolcapone N-Acetyl Amino Glucuronide -> D-glucuronate + Tolcapone N-Acetyl Amino Metabolite | cytosol | - | 1154846.3.1048_56.peg | -
Tolcapone Amine Glucuronide beta-glucuronidase | H2O + Tolcapone Amine Glucuronide -> D-glucuronate + Tolcapone Amine Derivative | cytosol | - | 1154846.3.1048_56.peg | -
Tolcapone 3-Beta-D-Glucuronide beta-glucuronidase | H2O + Tolcapone 3-Beta-D-Glucuronide -> D-glucuronate + Tolcapone | cytosol | - | 1154846.3.1048_56.peg | -
Tempol 1-O-Glucuronide And 4-O-Glucoside beta-glucuronidase | H2O + Tempol 1-O-Glucuronide And 4-O-Glucoside -> D-glucuronate + H+ + Tempol 4-O-Glucoside | cytosol | - | 1154846.3.1048_56.peg | -
Tempol 4-O-Glucuronide beta-glucuronidase | H2O + Tempol 4-O-Glucuronide -> D-glucuronate + H+ + Tempol Hydroxylamine | cytosol | - | 1154846.3.1048_56.peg | -
thiomethyl-sulphoxide-acetaminophen-glucuronide beta-glucuronidase | H2O + thiomethyl-sulphoxide-acetaminophen-glucuronide -> D-glucuronate + thiomethyl-sulphoxide-conjugate-acetaminophen | cytosol | - | 1154846.3.1048_56.peg | -
Eltrombopag M3 (Glucuronide Conjugate) beta-glucuronidase | 2 S-Adenosyl-L-homocysteine + Eltrombopag M3 (Glucuronide Conjugate) + 4 H+ + 2 NADH -> 2 S-Adenosyl-L-methionine + D-glucuronate + 2 NAD+ + Sb-611855 (Intermediate Of M3) | cytosol | - | 1154846.3.1048_56.peg | -
glucuronide-conjugate of 3-methoxy-acetaminophen beta-glucuronidase | S-Adenosyl-L-methionine + glucuronide-conjugate of 3-methoxy-acetaminophen + H2O -> 3-methoxy-acetaminophen + S-Adenosyl-L-homocysteine + D-glucuronate + H+ | cytosol | - | 1154846.3.1048_56.peg | -